Flavobacterium_sp__S21_bc17__testmultiplegenomes_RAST_fbamodel_SEED_model (TheMEMOLab/SalmonMicrobialGenomeAtlas_SMGA): Fatty acid elongation
Organism: Flavobacterium sp.
18 reactions and 7 genes.
The model file names no subsystems; reactions are grouped by the subsystem or pathway that their identifiers have in BiGG, VMH, KEGG or MetaCyc, so a group may be only a fragment of its pathway.

reaction | equation | compartment | EC | gene rule | PMID
rxn06777_c0: (S)-3-Hydroxytetradecanoyl-CoA:NAD+ oxidoreductase | NAD + (S)-3-Hydroxytetradecanoyl-CoA <-> NADH + H+ + 3-Oxotetradecanoyl-CoA | cytosol_0 | 1.1.1.211, 1.1.1.35 | Flavobacterium_sp._S21_bc17__testmultiplegenomes.RAST.CDS.1007 | -
rxn06510_c0: Lauroyl-CoA:acetyl-CoA C-acyltransferase | Acetyl-CoA + Lauroyl-CoA <-> CoA + 3-Oxotetradecanoyl-CoA | cytosol_0 | 2.3.1.16 | Flavobacterium_sp._S21_bc17__testmultiplegenomes.RAST.CDS.1568 or Flavobacterium_sp._S21_bc17__testmultiplegenomes.RAST.CDS.1568 | -
rxn03240_c0: (S)-3-Hydroxyhexadecanoyl-CoA hydro-lyase | (S)-3-Hydroxyhexadecanoyl-CoA <-> H2O + (2E)-Hexadecenoyl-CoA | cytosol_0 | 4.2.1.17, 4.2.1.74 | Flavobacterium_sp._S21_bc17__testmultiplegenomes.RAST.CDS.3790 | -
rxn03249_c0: (S)-Hydroxyhexanoyl-CoA:NAD+ oxidoreductase | NAD + (S)-Hydroxyhexanoyl-CoA <-> NADH + H+ + 3-Oxohexanoyl-CoA | cytosol_0 | 1.1.1.211, 1.1.1.35 | (Flavobacterium_sp._S21_bc17__testmultiplegenomes.RAST.CDS.2307 or Flavobacterium_sp._S21_bc17__testmultiplegenomes.RAST.CDS.2333) or Flavobacterium_sp._S21_bc17__testmultiplegenomes.RAST.CDS.1007 | -
rxn00874_c0: butanoyl CoA acetyl CoA C butanoyltransferase | Acetyl-CoA + Butyryl-CoA <-> CoA + 3-Oxohexanoyl-CoA | cytosol_0 | 2.3.1.16, 2.3.1.9 | Flavobacterium_sp._S21_bc17__testmultiplegenomes.RAST.CDS.1568 or Flavobacterium_sp._S21_bc17__testmultiplegenomes.RAST.CDS.1170 or Flavobacterium_sp._S21_bc17__testmultiplegenomes.RAST.CDS.1006 | -
rxn03250_c0: (S)-Hydroxyhexanoyl-CoA hydro-lyase | (S)-Hydroxyhexanoyl-CoA <-> H2O + (2E)-Hexenoyl-CoA | cytosol_0 | 4.2.1.-, 4.2.1.17, 4.2.1.74 | Flavobacterium_sp._S21_bc17__testmultiplegenomes.RAST.CDS.3790 | -
rxn03239_c0: (S)-3-Hydroxyhexadecanoyl-CoA:NAD+ oxidoreductase | NAD + (S)-3-Hydroxyhexadecanoyl-CoA <-> NADH + H+ + 3-Oxopalmitoyl-CoA | cytosol_0 | 1.1.1.211, 1.1.1.35 | Flavobacterium_sp._S21_bc17__testmultiplegenomes.RAST.CDS.1007 | -
rxn02804_c0: myristoyl-CoA:acetylCoA C-myristoyltransferase | Acetyl-CoA + Myristoyl-CoA <-> CoA + 3-Oxopalmitoyl-CoA | cytosol_0 | 2.3.1.155, 2.3.1.16 | Flavobacterium_sp._S21_bc17__testmultiplegenomes.RAST.CDS.1568 or Flavobacterium_sp._S21_bc17__testmultiplegenomes.RAST.CDS.1006 | -
rxn03248_c0: Hexanoyl-CoA:acetyl-CoA C-acyltransferase | Acetyl-CoA + Hexanoyl-CoA <-> CoA + 3-Oxooctanoyl-CoA | cytosol_0 | 2.3.1.16 | Flavobacterium_sp._S21_bc17__testmultiplegenomes.RAST.CDS.1568 or Flavobacterium_sp._S21_bc17__testmultiplegenomes.RAST.CDS.1006 | -
rxn03246_c0: (S)-Hydroxyoctanoyl-CoA:NAD+ oxidoreductase | NAD + (S)-Hydroxyoctanoyl-CoA <-> NADH + H+ + 3-Oxooctanoyl-CoA | cytosol_0 | 1.1.1.211, 1.1.1.35 | Flavobacterium_sp._S21_bc17__testmultiplegenomes.RAST.CDS.1007 | -
rxn03245_c0: (S)-Hydroxydecanoyl-CoA hydro-lyase | (S)-Hydroxydecanoyl-CoA <-> H2O + (2E)-Decenoyl-CoA | cytosol_0 | 4.2.1.17, 4.2.1.74 | Flavobacterium_sp._S21_bc17__testmultiplegenomes.RAST.CDS.3790 | -
rxn02911_c0: (S)-3-Hydroxydodecanoyl-CoA hydro-lyase | (S)-3-Hydroxydodecanoyl-CoA <-> H2O + (2E)-Dodecenoyl-CoA | cytosol_0 | 4.2.1.17, 4.2.1.74 | Flavobacterium_sp._S21_bc17__testmultiplegenomes.RAST.CDS.3790 | -
rxn03244_c0: (S)-Hydroxydecanoyl-CoA:NAD+ oxidoreductase | NAD + (S)-Hydroxydecanoyl-CoA <-> NADH + H+ + 3-Oxodecanoyl-CoA | cytosol_0 | 1.1.1.211, 1.1.1.35 | Flavobacterium_sp._S21_bc17__testmultiplegenomes.RAST.CDS.1007 | -
rxn02680_c0: Octanoyl-CoA:acetyl-CoA C-acyltransferase | Acetyl-CoA + Octanoyl-CoA <-> CoA + 3-Oxodecanoyl-CoA | cytosol_0 | 2.3.1.16 | Flavobacterium_sp._S21_bc17__testmultiplegenomes.RAST.CDS.1568 or Flavobacterium_sp._S21_bc17__testmultiplegenomes.RAST.CDS.1568 or Flavobacterium_sp._S21_bc17__testmultiplegenomes.RAST.CDS.1006 | -
rxn03247_c0: (S)-Hydroxyoctanoyl-CoA hydro-lyase | (S)-Hydroxyoctanoyl-CoA <-> H2O + (2E)-Octenoyl-CoA | cytosol_0 | 4.2.1.17, 4.2.1.74 | Flavobacterium_sp._S21_bc17__testmultiplegenomes.RAST.CDS.3790 | -
rxn03243_c0: Decanoyl-CoA:acetyl-CoA C-acyltransferase | Acetyl-CoA + Decanoyl-CoA <-> CoA + 3-Oxododecanoyl-CoA | cytosol_0 | 2.3.1.16 | Flavobacterium_sp._S21_bc17__testmultiplegenomes.RAST.CDS.1568 or Flavobacterium_sp._S21_bc17__testmultiplegenomes.RAST.CDS.1568 or Flavobacterium_sp._S21_bc17__testmultiplegenomes.RAST.CDS.1006 | -
rxn03242_c0: (S)-3-Hydroxydodecanoyl-CoA:NAD+ oxidoreductase | NAD + (S)-3-Hydroxydodecanoyl-CoA <-> NADH + H+ + 3-Oxododecanoyl-CoA | cytosol_0 | 1.1.1.211, 1.1.1.35 | Flavobacterium_sp._S21_bc17__testmultiplegenomes.RAST.CDS.1007 | -
rxn03241_c0: (S)-3-Hydroxytetradecanoyl-CoA hydro-lyase | (S)-3-Hydroxytetradecanoyl-CoA <-> H2O + (2E)-Tetradecenoyl-CoA | cytosol_0 | 4.2.1.17, 4.2.1.74 | Flavobacterium_sp._S21_bc17__testmultiplegenomes.RAST.CDS.3790 | -